# Metabolic pathways - Fulvivirga lutea (part 1 of 6)
KEGG pathway fuv01100
Organism: Fulvivirga lutea (Prokaryotes > Bacteria > Bacteroidota > Fulvivirga)
Projected from a reference pathway through KEGG orthologs, so not all of it need apply to this organism.
Class: Pathway map

Fatty acid biosynthesis, elongation (module M00083, complete in this genome)
Step 1: Acetyl-[acyl-carrier protein] + Malonyl-[acyl-carrier protein] <=> Acetoacetyl-[acp]. Acetyl-[acyl-carrier protein] + Malonyl-[acyl-carrier protein] <=> Acetoacetyl-[acp] + CO2 + Acyl-carrier protein (R04355, EC 2.3.1.179). Catalysed by 3-oxoacyl-[acyl-carrier-protein] synthase II: fabF (JR347_02755), fabF (JR347_15290).
Step 2: Acetoacetyl-[acp] <=> (3R)-3-Hydroxybutanoyl-[acyl-carrier protein]. (3R)-3-Hydroxybutanoyl-[acyl-carrier protein] + NADP+ <=> Acetoacetyl-[acp] + NADPH + H+ (R04533, EC 1.1.1.100). Catalysed by 3-oxoacyl-[acyl-carrier protein] reductase: JR347_00140, fabG (JR347_05585), JR347_13340.
Step 3: (3R)-3-Hydroxybutanoyl-[acyl-carrier protein] <=> But-2-enoyl-[acyl-carrier protein]. (3R)-3-Hydroxybutanoyl-[acyl-carrier protein] <=> But-2-enoyl-[acyl-carrier protein] + H2O (R04428, EC 4.2.1.59). Catalysed by UDP-3-O-[3-hydroxymyristoyl] N-acetylglucosamine deacetylase / 3-hydroxyacyl-[acyl-carrier-protein] dehydratase: JR347_08420.
Step 4: But-2-enoyl-[acyl-carrier protein] <=> Butyryl-[acp]. Butyryl-[acp] + NAD+ <=> But-2-enoyl-[acyl-carrier protein] + NADH + H+ (R04429, EC 1.3.1.9). Catalysed by enoyl-[acyl-carrier protein] reductase I: JR347_09925; enoyl-[acyl-carrier protein] reductase II: JR347_02690. Alternatively: Butyryl-[acp] + NADP+ <=> But-2-enoyl-[acyl-carrier protein] + NADPH + H+ (R04430, EC 1.3.1.10). Catalysed by enoyl-[acyl-carrier protein] reductase I: JR347_09925.
Step 5: Butyryl-[acp] + Malonyl-[acyl-carrier protein] <=> 3-Oxohexanoyl-[acp]. Butyryl-[acp] + Malonyl-[acyl-carrier protein] <=> 3-Oxohexanoyl-[acp] + CO2 + Acyl-carrier protein (R04952, EC 2.3.1.179). Catalysed by 3-oxoacyl-[acyl-carrier-protein] synthase II: fabF.
Step 6: 3-Oxohexanoyl-[acp] <=> (3R)-3-Hydroxyhexanoyl-[acyl-carrier protein]. (3R)-3-Hydroxyhexanoyl-[acyl-carrier protein] + NADP+ <=> 3-Oxohexanoyl-[acp] + NADPH + H+ (R04953, EC 1.1.1.100). Catalysed by 3-oxoacyl-[acyl-carrier protein] reductase: JR347_00140, fabG, JR347_13340.
Step 7: (3R)-3-Hydroxyhexanoyl-[acyl-carrier protein] <=> trans-Hex-2-enoyl-[acp]. (3R)-3-Hydroxyhexanoyl-[acyl-carrier protein] <=> trans-Hex-2-enoyl-[acp] + H2O (R04954, EC 4.2.1.59). Catalysed by UDP-3-O-[3-hydroxymyristoyl] N-acetylglucosamine deacetylase / 3-hydroxyacyl-[acyl-carrier-protein] dehydratase: JR347_08420.
Step 8: trans-Hex-2-enoyl-[acp] <=> Hexanoyl-[acp]. Hexanoyl-[acp] + NAD+ <=> trans-Hex-2-enoyl-[acp] + NADH + H+ (R04955, EC 1.3.1.9). Catalysed by enoyl-[acyl-carrier protein] reductase I: JR347_09925; enoyl-[acyl-carrier protein] reductase II: JR347_02690. Alternatively: Hexanoyl-[acp] + NADP+ <=> trans-Hex-2-enoyl-[acp] + NADPH + H+ (R04956, EC 1.3.1.10). Catalysed by enoyl-[acyl-carrier protein] reductase I: JR347_09925.
Step 9: Hexanoyl-[acp] + Malonyl-[acyl-carrier protein] <=> 3-Oxooctanoyl-[acp]. Hexanoyl-[acp] + Malonyl-[acyl-carrier protein] <=> 3-Oxooctanoyl-[acp] + CO2 + Acyl-carrier protein (R04957, EC 2.3.1.179). Catalysed by 3-oxoacyl-[acyl-carrier-protein] synthase II: fabF.
Step 10: 3-Oxooctanoyl-[acp] <=> (3R)-3-Hydroxyoctanoyl-[acyl-carrier protein]. (3R)-3-Hydroxyoctanoyl-[acyl-carrier protein] + NADP+ <=> 3-Oxooctanoyl-[acp] + NADPH + H+ (R04536, EC 1.1.1.100). Catalysed by 3-oxoacyl-[acyl-carrier protein] reductase: JR347_00140, fabG, JR347_13340.
Step 11: (3R)-3-Hydroxyoctanoyl-[acyl-carrier protein] <=> trans-Oct-2-enoyl-[acp]. (3R)-3-Hydroxyoctanoyl-[acyl-carrier protein] <=> trans-Oct-2-enoyl-[acp] + H2O (R04537, EC 4.2.1.59). Catalysed by UDP-3-O-[3-hydroxymyristoyl] N-acetylglucosamine deacetylase / 3-hydroxyacyl-[acyl-carrier-protein] dehydratase: JR347_08420.
Step 12: trans-Oct-2-enoyl-[acp] <=> Octanoyl-[acp]. Octanoyl-[acp] + NAD+ <=> trans-Oct-2-enoyl-[acp] + NADH + H+ (R04958, EC 1.3.1.9). Catalysed by enoyl-[acyl-carrier protein] reductase I: JR347_09925; enoyl-[acyl-carrier protein] reductase II: JR347_02690. Alternatively: Octanoyl-[acp] + NADP+ <=> trans-Oct-2-enoyl-[acp] + NADPH + H+ (R04959, EC 1.3.1.10). Catalysed by enoyl-[acyl-carrier protein] reductase I: JR347_09925.
Step 13: Octanoyl-[acp] + Malonyl-[acyl-carrier protein] <=> 3-Oxodecanoyl-[acp]. Octanoyl-[acp] + Malonyl-[acyl-carrier protein] <=> 3-Oxodecanoyl-[acp] + CO2 + Acyl-carrier protein (R04960, EC 2.3.1.179). Catalysed by 3-oxoacyl-[acyl-carrier-protein] synthase II: fabF.
Step 14: 3-Oxodecanoyl-[acp] <=> (3R)-3-Hydroxydecanoyl-[acyl-carrier protein]. (3R)-3-Hydroxydecanoyl-[acyl-carrier protein] + NADP+ <=> 3-Oxodecanoyl-[acp] + NADPH (R04534, EC 1.1.1.100). Catalysed by 3-oxoacyl-[acyl-carrier protein] reductase: JR347_00140, fabG, JR347_13340.
Step 15: (3R)-3-Hydroxydecanoyl-[acyl-carrier protein] <=> trans-Dec-2-enoyl-[acp]. (3R)-3-Hydroxydecanoyl-[acyl-carrier protein] <=> trans-Dec-2-enoyl-[acp] + H2O (R04535, EC 4.2.1.59). Catalysed by UDP-3-O-[3-hydroxymyristoyl] N-acetylglucosamine deacetylase / 3-hydroxyacyl-[acyl-carrier-protein] dehydratase: JR347_08420.
Step 16: trans-Dec-2-enoyl-[acp] <=> Decanoyl-[acp]. Decanoyl-[acp] + NAD+ <=> trans-Dec-2-enoyl-[acp] + NADH + H+ (R04961, EC 1.3.1.9). Catalysed by enoyl-[acyl-carrier protein] reductase I: JR347_09925; enoyl-[acyl-carrier protein] reductase II: JR347_02690. Alternatively: Decanoyl-[acp] + NADP+ <=> trans-Dec-2-enoyl-[acp] + NADPH + H+ (R04962, EC 1.3.1.10). Catalysed by enoyl-[acyl-carrier protein] reductase I: JR347_09925.
Step 17: Decanoyl-[acp] + Malonyl-[acyl-carrier protein] <=> 3-Oxododecanoyl-[acp]. Decanoyl-[acp] + Malonyl-[acyl-carrier protein] <=> 3-Oxododecanoyl-[acp] + CO2 + Acyl-carrier protein (R04963, EC 2.3.1.179). Catalysed by 3-oxoacyl-[acyl-carrier-protein] synthase II: fabF.
Step 18: 3-Oxododecanoyl-[acp] <=> (3R)-3-Hydroxydodecanoyl-[acyl-carrier protein]. (3R)-3-Hydroxydodecanoyl-[acyl-carrier protein] + NADP+ <=> 3-Oxododecanoyl-[acp] + NADPH + H+ (R04964, EC 1.1.1.100). Catalysed by 3-oxoacyl-[acyl-carrier protein] reductase: JR347_00140, fabG, JR347_13340.
Step 19: (3R)-3-Hydroxydodecanoyl-[acyl-carrier protein] <=> trans-Dodec-2-enoyl-[acp]. (3R)-3-Hydroxydodecanoyl-[acyl-carrier protein] <=> trans-Dodec-2-enoyl-[acp] + H2O (R04965, EC 4.2.1.59). Catalysed by UDP-3-O-[3-hydroxymyristoyl] N-acetylglucosamine deacetylase / 3-hydroxyacyl-[acyl-carrier-protein] dehydratase: JR347_08420.
Step 20: trans-Dodec-2-enoyl-[acp] <=> Dodecanoyl-[acyl-carrier protein]. Dodecanoyl-[acyl-carrier protein] + NAD+ <=> trans-Dodec-2-enoyl-[acp] + NADH + H+ (R04724, EC 1.3.1.9). Catalysed by enoyl-[acyl-carrier protein] reductase I: JR347_09925; enoyl-[acyl-carrier protein] reductase II: JR347_02690. Alternatively: Dodecanoyl-[acyl-carrier protein] + NADP+ <=> trans-Dodec-2-enoyl-[acp] + NADPH + H+ (R04725, EC 1.3.1.10). Catalysed by enoyl-[acyl-carrier protein] reductase I: JR347_09925.
Step 21: Dodecanoyl-[acyl-carrier protein] + Malonyl-[acyl-carrier protein] <=> 3-Oxotetradecanoyl-[acp]. Dodecanoyl-[acyl-carrier protein] + Malonyl-[acyl-carrier protein] <=> 3-Oxotetradecanoyl-[acp] + CO2 + Acyl-carrier protein (R04726, EC 2.3.1.179). Catalysed by 3-oxoacyl-[acyl-carrier-protein] synthase II: fabF.
Step 22: 3-Oxotetradecanoyl-[acp] <=> (3R)-3-Hydroxytetradecanoyl-[acyl-carrier protein]. (3R)-3-Hydroxytetradecanoyl-[acyl-carrier protein] + NADP+ <=> 3-Oxotetradecanoyl-[acp] + NADPH + H+ (R04566, EC 1.1.1.100). Catalysed by 3-oxoacyl-[acyl-carrier protein] reductase: JR347_00140, fabG, JR347_13340.
Step 23: (3R)-3-Hydroxytetradecanoyl-[acyl-carrier protein] <=> trans-Tetradec-2-enoyl-[acp]. (3R)-3-Hydroxytetradecanoyl-[acyl-carrier protein] <=> trans-Tetradec-2-enoyl-[acp] + H2O (R04568, EC 4.2.1.59). Catalysed by UDP-3-O-[3-hydroxymyristoyl] N-acetylglucosamine deacetylase / 3-hydroxyacyl-[acyl-carrier-protein] dehydratase: JR347_08420.
Step 24: trans-Tetradec-2-enoyl-[acp] <=> Tetradecanoyl-[acp]. Tetradecanoyl-[acp] + NAD+ <=> trans-Tetradec-2-enoyl-[acp] + NADH + H+ (R04966, EC 1.3.1.9). Catalysed by enoyl-[acyl-carrier protein] reductase I: JR347_09925; enoyl-[acyl-carrier protein] reductase II: JR347_02690. Alternatively: Tetradecanoyl-[acp] + NADP+ <=> trans-Tetradec-2-enoyl-[acp] + NADPH + H+ (R04967, EC 1.3.1.10). Catalysed by enoyl-[acyl-carrier protein] reductase I: JR347_09925.
Step 25: Tetradecanoyl-[acp] + Malonyl-[acyl-carrier protein] <=> 3-Oxohexadecanoyl-[acp]. Tetradecanoyl-[acp] + Malonyl-[acyl-carrier protein] <=> 3-Oxohexadecanoyl-[acp] + CO2 + Acyl-carrier protein (R04968, EC 2.3.1.179). Catalysed by 3-oxoacyl-[acyl-carrier-protein] synthase II: fabF.
Step 26: 3-Oxohexadecanoyl-[acp] <=> (3R)-3-Hydroxypalmitoyl-[acyl-carrier protein]. (3R)-3-Hydroxypalmitoyl-[acyl-carrier protein] + NADP+ <=> 3-Oxohexadecanoyl-[acp] + NADPH + H+ (R04543, EC 1.1.1.100). Catalysed by 3-oxoacyl-[acyl-carrier protein] reductase: JR347_00140, fabG, JR347_13340.
Step 27: (3R)-3-Hydroxypalmitoyl-[acyl-carrier protein] <=> trans-Hexadec-2-enoyl-[acp]. (3R)-3-Hydroxypalmitoyl-[acyl-carrier protein] <=> trans-Hexadec-2-enoyl-[acp] + H2O (R04544, EC 4.2.1.59). Catalysed by UDP-3-O-[3-hydroxymyristoyl] N-acetylglucosamine deacetylase / 3-hydroxyacyl-[acyl-carrier-protein] dehydratase: JR347_08420.
Step 28: trans-Hexadec-2-enoyl-[acp] <=> Hexadecanoyl-[acp]. Hexadecanoyl-[acp] + NAD+ <=> trans-Hexadec-2-enoyl-[acp] + NADH + H+ (R04969, EC 1.3.1.9). Catalysed by enoyl-[acyl-carrier protein] reductase I: JR347_09925; enoyl-[acyl-carrier protein] reductase II: JR347_02690. Alternatively: Hexadecanoyl-[acp] + NADP+ <=> trans-Hexadec-2-enoyl-[acp] + NADPH + H+ (R04970, EC 1.3.1.10). Catalysed by enoyl-[acyl-carrier protein] reductase I: JR347_09925.

beta-Oxidation (module M00087, complete in this genome)
Step 1: Palmitoyl-CoA <=> trans-Hexadec-2-enoyl-CoA. Palmitoyl-CoA + FAD <=> trans-Hexadec-2-enoyl-CoA + FADH2 (R01279, EC 1.3.8.7). Catalysed by acyl-CoA dehydrogenase: JR347_00435.
Step 2: trans-Hexadec-2-enoyl-CoA <=> (S)-3-Hydroxyhexadecanoyl-CoA. (S)-3-Hydroxyhexadecanoyl-CoA <=> trans-Hexadec-2-enoyl-CoA + H2O (R04738, EC 4.2.1.17). Catalysed by enoyl-CoA hydratase: JR347_00925.
Step 3: (S)-3-Hydroxyhexadecanoyl-CoA <=> 3-Oxopalmitoyl-CoA. (S)-3-Hydroxyhexadecanoyl-CoA + NAD+ <=> 3-Oxopalmitoyl-CoA + NADH + H+ (R04737, EC 1.1.1.35). Catalysed by 3-hydroxyacyl-CoA dehydrogenase: JR347_03345.
Step 4: 3-Oxopalmitoyl-CoA <=> Tetradecanoyl-CoA + Acetyl-CoA. Tetradecanoyl-CoA + Acetyl-CoA <=> CoA + 3-Oxopalmitoyl-CoA (R03991, EC 2.3.1.16). Catalysed by acetyl-CoA acyltransferase: JR347_03340.
Step 5: Tetradecanoyl-CoA <=> trans-Tetradec-2-enoyl-CoA. Tetradecanoyl-CoA + FAD <=> trans-Tetradec-2-enoyl-CoA + FADH2 (R03990, EC 1.3.8.7). Catalysed by acyl-CoA dehydrogenase: JR347_00435.
Step 6: trans-Tetradec-2-enoyl-CoA <=> (S)-3-Hydroxytetradecanoyl-CoA. (S)-3-Hydroxytetradecanoyl-CoA <=> trans-Tetradec-2-enoyl-CoA + H2O (R04740, EC 4.2.1.17). Catalysed by enoyl-CoA hydratase: JR347_00925.
Step 7: (S)-3-Hydroxytetradecanoyl-CoA <=> 3-Oxotetradecanoyl-CoA. (S)-3-Hydroxytetradecanoyl-CoA + NAD+ <=> 3-Oxotetradecanoyl-CoA + NADH (R04739, EC 1.1.1.35). Catalysed by 3-hydroxyacyl-CoA dehydrogenase: JR347_03345.
Step 8: 3-Oxotetradecanoyl-CoA <=> Lauroyl-CoA + Acetyl-CoA. Lauroyl-CoA + Acetyl-CoA <=> CoA + 3-Oxotetradecanoyl-CoA (R03858, EC 2.3.1.16). Catalysed by acetyl-CoA acyltransferase: JR347_03340.
Step 9: Lauroyl-CoA <=> 2-trans-Dodecenoyl-CoA. Lauroyl-CoA + FAD <=> 2-trans-Dodecenoyl-CoA + FADH2 (R03857, EC 1.3.8.7). Catalysed by acyl-CoA dehydrogenase: JR347_00435.
Step 10: 2-trans-Dodecenoyl-CoA <=> (S)-3-Hydroxydodecanoyl-CoA. (S)-3-Hydroxydodecanoyl-CoA <=> 2-trans-Dodecenoyl-CoA + H2O (R04170, EC 4.2.1.17). Catalysed by enoyl-CoA hydratase: JR347_00925.
Step 11: (S)-3-Hydroxydodecanoyl-CoA <=> 3-Oxododecanoyl-CoA. (S)-3-Hydroxydodecanoyl-CoA + NAD+ <=> 3-Oxododecanoyl-CoA + NADH + H+ (R04741, EC 1.1.1.35). Catalysed by 3-hydroxyacyl-CoA dehydrogenase: JR347_03345.
Step 12: 3-Oxododecanoyl-CoA <=> Decanoyl-CoA + Acetyl-CoA. Decanoyl-CoA + Acetyl-CoA <=> CoA + 3-Oxododecanoyl-CoA (R04742, EC 2.3.1.16). Catalysed by acetyl-CoA acyltransferase: JR347_03340.
Step 13: Decanoyl-CoA <=> trans-Dec-2-enoyl-CoA. Decanoyl-CoA + FAD <=> trans-Dec-2-enoyl-CoA + FADH2 (R04754, EC 1.3.8.7). Catalysed by acyl-CoA dehydrogenase: JR347_00435.
Step 14: trans-Dec-2-enoyl-CoA <=> (S)-Hydroxydecanoyl-CoA. (S)-Hydroxydecanoyl-CoA <=> trans-Dec-2-enoyl-CoA + H2O (R04744, EC 4.2.1.17). Catalysed by enoyl-CoA hydratase: JR347_00925.
Step 15: (S)-Hydroxydecanoyl-CoA <=> 3-Oxodecanoyl-CoA. (S)-Hydroxydecanoyl-CoA + NAD+ <=> 3-Oxodecanoyl-CoA + NADH + H+ (R04743, EC 1.1.1.35). Catalysed by 3-hydroxyacyl-CoA dehydrogenase: JR347_03345.
Step 16: 3-Oxodecanoyl-CoA <=> Octanoyl-CoA + Acetyl-CoA. Octanoyl-CoA + Acetyl-CoA <=> CoA + 3-Oxodecanoyl-CoA (R03778, EC 2.3.1.16). Catalysed by acetyl-CoA acyltransferase: JR347_03340.
Step 17: Octanoyl-CoA <=> trans-Oct-2-enoyl-CoA. Octanoyl-CoA + FAD <=> trans-Oct-2-enoyl-CoA + FADH2 (R03777, EC 1.3.8.7). Catalysed by acyl-CoA dehydrogenase: JR347_00435.
Step 18: trans-Oct-2-enoyl-CoA <=> (S)-3-Hydroxyoctanoyl-CoA. (S)-3-Hydroxyoctanoyl-CoA <=> trans-Oct-2-enoyl-CoA + H2O (R04746, EC 4.2.1.17). Catalysed by enoyl-CoA hydratase: JR347_00925.
Step 19: (S)-3-Hydroxyoctanoyl-CoA <=> 3-Oxooctanoyl-CoA. (S)-3-Hydroxyoctanoyl-CoA + NAD+ <=> 3-Oxooctanoyl-CoA + NADH + H+ (R04745, EC 1.1.1.35). Catalysed by 3-hydroxyacyl-CoA dehydrogenase: JR347_03345.
Step 20: 3-Oxooctanoyl-CoA <=> Hexanoyl-CoA + Acetyl-CoA. Hexanoyl-CoA + Acetyl-CoA <=> CoA + 3-Oxooctanoyl-CoA (R04747, EC 2.3.1.16). Catalysed by acetyl-CoA acyltransferase: JR347_03340.
Step 21: Hexanoyl-CoA <=> trans-Hex-2-enoyl-CoA. Hexanoyl-CoA + FAD <=> trans-Hex-2-enoyl-CoA + FADH2 (R04751, EC 1.3.8.7). Catalysed by acyl-CoA dehydrogenase: JR347_00435.
Step 22: trans-Hex-2-enoyl-CoA <=> (S)-Hydroxyhexanoyl-CoA. (S)-Hydroxyhexanoyl-CoA <=> trans-Hex-2-enoyl-CoA + H2O (R04749, EC 4.2.1.17). Catalysed by enoyl-CoA hydratase: JR347_00925.
Step 23: (S)-Hydroxyhexanoyl-CoA <=> 3-Oxohexanoyl-CoA. (S)-Hydroxyhexanoyl-CoA + NAD+ <=> 3-Oxohexanoyl-CoA + NADH + H+ (R04748, EC 1.1.1.35). Catalysed by 3-hydroxyacyl-CoA dehydrogenase: JR347_03345.
Step 24: 3-Oxohexanoyl-CoA <=> Butanoyl-CoA + Acetyl-CoA. Acetyl-CoA + Butanoyl-CoA <=> CoA + 3-Oxohexanoyl-CoA (R01177, EC 2.3.1.16, 2.3.1.9). Catalysed by acetyl-CoA C-acetyltransferase: JR347_11600; acetyl-CoA acyltransferase: JR347_03340.
Step 25: Butanoyl-CoA <=> Crotonoyl-CoA. Butanoyl-CoA + FAD <=> FADH2 + Crotonoyl-CoA (R01175, EC 1.3.8.7). Catalysed by acyl-CoA dehydrogenase: JR347_00435.
Step 26: Crotonoyl-CoA <=> (S)-3-Hydroxybutanoyl-CoA. (S)-3-Hydroxybutanoyl-CoA <=> Crotonoyl-CoA + H2O (R03026, EC 4.2.1.150, 4.2.1.17). Catalysed by enoyl-CoA hydratase: JR347_00925; short-chain-enoyl-CoA hydratase: JR347_18205.
Step 27: (S)-3-Hydroxybutanoyl-CoA <=> Acetoacetyl-CoA. (S)-3-Hydroxybutanoyl-CoA + NAD+ <=> Acetoacetyl-CoA + NADH + H+ (R01975, EC 1.1.1.35). Catalysed by 3-hydroxyacyl-CoA dehydrogenase: JR347_03345.
Step 28: Acetoacetyl-CoA <=> Acetyl-CoA. 2 Acetyl-CoA <=> CoA + Acetoacetyl-CoA (R00238, EC 2.3.1.16, 2.3.1.9). Catalysed by acetyl-CoA C-acetyltransferase: JR347_11600; acetyl-CoA acyltransferase: JR347_03340.

Citrate cycle (TCA cycle, Krebs cycle) (module M00009, complete in this genome)
Step 1: Acetyl-CoA + Oxaloacetate <=> Citrate. Citrate + CoA <=> Acetyl-CoA + H2O + Oxaloacetate (R00351, EC 2.3.3.1). Catalysed by citrate synthase: JR347_11790.
Step 2: Citrate <=> Isocitrate. Citrate <=> cis-Aconitate + H2O (R01325, EC 4.2.1.3). Catalysed by aconitate hydratase: JR347_11365. Then: Isocitrate <=> cis-Aconitate + H2O (R01900, EC 4.2.1.3). Catalysed by aconitate hydratase: JR347_11365. Alternatively: Citrate <=> Isocitrate (R01324, EC 4.2.1.3). Catalysed by aconitate hydratase: JR347_11365.
Step 3: Isocitrate <=> 2-Oxoglutarate. Isocitrate + NADP+ <=> Oxalosuccinate + NADPH + H+ (R01899, EC 1.1.1.42). Catalysed by isocitrate dehydrogenase: JR347_05120, JR347_09305. Then: Oxalosuccinate <=> 2-Oxoglutarate + CO2 (R00268, EC 1.1.1.42). Catalysed by isocitrate dehydrogenase: JR347_05120, JR347_09305. Alternatively: Isocitrate + NADP+ <=> 2-Oxoglutarate + CO2 + NADPH + H+ (R00267, EC 1.1.1.42). Catalysed by isocitrate dehydrogenase: JR347_05120, JR347_09305.
Step 4: 2-Oxoglutarate + Enzyme N6-(lipoyl)lysine => [Dihydrolipoyllysine-residue succinyltransferase] S-succinyldihydrolipoyllysine. 2-Oxoglutarate + Thiamin diphosphate <=> 3-Carboxy-1-hydroxypropyl-ThPP + CO2 (R00621, EC 1.2.4.2). Catalysed by 2-oxoglutarate dehydrogenase E1 component: JR347_05420. Then: 3-Carboxy-1-hydroxypropyl-ThPP + Enzyme N6-(lipoyl)lysine <=> [Dihydrolipoyllysine-residue succinyltransferase] S-succinyldihydrolipoyllysine + Thiamin diphosphate (R03316, EC 1.2.4.2). Catalysed by 2-oxoglutarate dehydrogenase E1 component: JR347_05420. Alternatively: 2-Oxoglutarate + Enzyme N6-(lipoyl)lysine <=> [Dihydrolipoyllysine-residue succinyltransferase] S-succinyldihydrolipoyllysine + CO2 (R01700, EC 1.2.4.2). Catalysed by 2-oxoglutarate dehydrogenase E1 component: JR347_05420.
Step 5: [Dihydrolipoyllysine-residue succinyltransferase] S-succinyldihydrolipoyllysine => Succinyl-CoA + Enzyme N6-(dihydrolipoyl)lysine. Succinyl-CoA + Enzyme N6-(dihydrolipoyl)lysine <=> CoA + [Dihydrolipoyllysine-residue succinyltransferase] S-succinyldihydrolipoyllysine (R02570, EC 2.3.1.61). Catalysed by 2-oxoglutarate dehydrogenase E2 component (dihydrolipoamide succinyltransferase): odhB (JR347_05415), JR347_16935.
Step 6: Enzyme N6-(dihydrolipoyl)lysine <=> Enzyme N6-(lipoyl)lysine. Enzyme N6-(dihydrolipoyl)lysine + NAD+ <=> Enzyme N6-(lipoyl)lysine + NADH + H+ (R07618, EC 1.8.1.4). Catalysed by dihydrolipoyl dehydrogenase: lpdA (JR347_05410), lpdA (JR347_05590), JR347_11195.
Step 7: Succinyl-CoA <=> Succinate. ATP + Succinate + CoA <=> ADP + Orthophosphate + Succinyl-CoA (R00405, EC 6.2.1.5). Catalysed by succinyl-CoA synthetase alpha subunit: sucD (JR347_07835); succinyl-CoA synthetase beta subunit: sucC (JR347_14460).
Step 8: Succinate <=> Fumarate. Quinone + Succinate <=> Hydroquinone + Fumarate (R02164, EC 1.3.5.1). Catalysed by succinate dehydrogenase flavoprotein subunit: JR347_10250; succinate dehydrogenase iron-sulfur subunit: JR347_10245; succinate dehydrogenase cytochrome b subunit: JR347_10255.
Step 9: Fumarate <=> (S)-Malate. (S)-Malate <=> Fumarate + H2O (R01082, EC 4.2.1.2). Catalysed by fumarate hydratase, class II: fumC (JR347_04250).
Step 10: (S)-Malate <=> Oxaloacetate. (S)-Malate + NAD+ <=> Oxaloacetate + NADH + H+ (R00342, EC 1.1.1.37). Catalysed by malate dehydrogenase: mdh (JR347_07685).

De novo purine biosynthesis, PRPP + glutamine => IMP (module M00048, complete in this genome)
Step 1: 5-Phospho-alpha-D-ribose 1-diphosphate + L-Glutamine <=> 5-Phosphoribosylamine. 5-Phosphoribosylamine + Diphosphate + L-Glutamate <=> L-Glutamine + 5-Phospho-alpha-D-ribose 1-diphosphate + H2O (R01072, EC 2.4.2.14). Catalysed by amidophosphoribosyltransferase: JR347_09980.
Step 2: 5-Phosphoribosylamine <=> 5'-Phosphoribosylglycinamide. ATP + 5-Phosphoribosylamine + Glycine <=> ADP + Orthophosphate + 5'-Phosphoribosylglycinamide (R04144, EC 6.3.4.13). Catalysed by phosphoribosylamine---glycine ligase: purD (JR347_05325).
Step 3: 5'-Phosphoribosylglycinamide <=> 5'-Phosphoribosyl-N-formylglycinamide. 10-Formyltetrahydrofolate + 5'-Phosphoribosylglycinamide <=> Tetrahydrofolate + 5'-Phosphoribosyl-N-formylglycinamide (R04325, EC 2.1.2.2). Catalysed by phosphoribosylglycinamide formyltransferase 1: purN (JR347_01575).
Step 4: 5'-Phosphoribosyl-N-formylglycinamide <=> 2-(Formamido)-N1-(5'-phosphoribosyl)acetamidine. ATP + 5'-Phosphoribosyl-N-formylglycinamide + L-Glutamine + H2O <=> ADP + Orthophosphate + 2-(Formamido)-N1-(5'-phosphoribosyl)acetamidine + L-Glutamate (R04463, EC 6.3.5.3). Catalysed by phosphoribosylformylglycinamidine synthase: purL (JR347_15380).
Step 5: 2-(Formamido)-N1-(5'-phosphoribosyl)acetamidine <=> Aminoimidazole ribotide. ATP + 2-(Formamido)-N1-(5'-phosphoribosyl)acetamidine <=> ADP + Orthophosphate + Aminoimidazole ribotide (R04208, EC 6.3.3.1). Catalysed by phosphoribosylformylglycinamidine cyclo-ligase: JR347_04070.
Step 6: Aminoimidazole ribotide <=> 5-Carboxyamino-1-(5-phospho-D-ribosyl)imidazole. ATP + Aminoimidazole ribotide + HCO3- <=> ADP + Orthophosphate + 5-Carboxyamino-1-(5-phospho-D-ribosyl)imidazole (R07404, EC 6.3.4.18). Catalysed by 5-(carboxyamino)imidazole ribonucleotide synthase: JR347_03215.
Step 7: 5-Carboxyamino-1-(5-phospho-D-ribosyl)imidazole <=> 1-(5-Phospho-D-ribosyl)-5-amino-4-imidazolecarboxylate (R07405, EC 5.4.99.18). Catalysed by 5-(carboxyamino)imidazole ribonucleotide mutase: purE (JR347_03220).
Step 8: 1-(5-Phospho-D-ribosyl)-5-amino-4-imidazolecarboxylate <=> 1-(5'-Phosphoribosyl)-5-amino-4-(N-succinocarboxamide)-imidazole. ATP + 1-(5-Phospho-D-ribosyl)-5-amino-4-imidazolecarboxylate + L-Aspartate <=> ADP + Orthophosphate + 1-(5'-Phosphoribosyl)-5-amino-4-(N-succinocarboxamide)-imidazole (R04591, EC 6.3.2.6). Catalysed by phosphoribosylaminoimidazole-succinocarboxamide synthase: JR347_11590.
Step 9: 1-(5'-Phosphoribosyl)-5-amino-4-(N-succinocarboxamide)-imidazole <=> 1-(5'-Phosphoribosyl)-5-amino-4-imidazolecarboxamide. 1-(5'-Phosphoribosyl)-5-amino-4-(N-succinocarboxamide)-imidazole <=> Fumarate + 1-(5'-Phosphoribosyl)-5-amino-4-imidazolecarboxamide (R04559, EC 4.3.2.2). Catalysed by adenylosuccinate lyase: purB (JR347_08540).
Step 10: 1-(5'-Phosphoribosyl)-5-amino-4-imidazolecarboxamide <=> 1-(5'-Phosphoribosyl)-5-formamido-4-imidazolecarboxamide. 10-Formyltetrahydrofolate + 1-(5'-Phosphoribosyl)-5-amino-4-imidazolecarboxamide <=> Tetrahydrofolate + 1-(5'-Phosphoribosyl)-5-formamido-4-imidazolecarboxamide (R04560, EC 2.1.2.3). Catalysed by phosphoribosylaminoimidazolecarboxamide formyltransferase / IMP cyclohydrolase: purH (JR347_01570).
Step 11: 1-(5'-Phosphoribosyl)-5-formamido-4-imidazolecarboxamide <=> IMP. IMP + H2O <=> 1-(5'-Phosphoribosyl)-5-formamido-4-imidazolecarboxamide (R01127, EC 3.5.4.10). Catalysed by phosphoribosylaminoimidazolecarboxamide formyltransferase / IMP cyclohydrolase: purH.

Glycolysis (Embden-Meyerhof pathway), glucose => pyruvate (module M00001, complete in this genome)
Step 1: alpha-D-Glucose <=> alpha-D-Glucose 6-phosphate. ATP + alpha-D-Glucose <=> ADP + alpha-D-Glucose 6-phosphate (R01786, EC 2.7.1.2). Catalysed by glucokinase: JR347_11545. Alternatively: Polyphosphate + alpha-D-Glucose <=> Polyphosphate + alpha-D-Glucose 6-phosphate (R02189, EC 2.7.1.63). Catalysed by polyphosphate glucokinase: JR347_15955.
Step 2: alpha-D-Glucose 6-phosphate <=> D-Fructose 6-phosphate (R13199, EC 5.3.1.9). Catalysed by glucose-6-phosphate isomerase: pgi (JR347_13435).
Step 3: D-Fructose 6-phosphate <=> D-Fructose 1,6-bisphosphate. ATP + D-Fructose 6-phosphate <=> ADP + D-Fructose 1,6-bisphosphate (R00756, EC 2.7.1.11). Catalysed by 6-phosphofructokinase 1: pfkA (JR347_11535); ATP-dependent phosphofructokinase / diphosphate-dependent phosphofructokinase: JR347_03935.
Step 4: D-Fructose 1,6-bisphosphate <=> Glycerone phosphate + D-Glyceraldehyde 3-phosphate (R01068, EC 4.1.2.13). Catalysed by fructose-bisphosphate aldolase, class II: fbaA (JR347_05460).
Step 5: Glycerone phosphate <=> D-Glyceraldehyde 3-phosphate. D-Glyceraldehyde 3-phosphate <=> Glycerone phosphate (R01015, EC 5.3.1.1). Catalysed by triosephosphate isomerase (TIM): JR347_02460.
Step 6: D-Glyceraldehyde 3-phosphate <=> 3-Phospho-D-glyceroyl phosphate. D-Glyceraldehyde 3-phosphate + Orthophosphate + NAD+ <=> 3-Phospho-D-glyceroyl phosphate + NADH + H+ (R01061, EC 1.2.1.12). Catalysed by glyceraldehyde 3-phosphate dehydrogenase (phosphorylating): gap (JR347_14880).
Step 7: 3-Phospho-D-glyceroyl phosphate <=> 3-Phospho-D-glycerate. ATP + 3-Phospho-D-glycerate <=> ADP + 3-Phospho-D-glyceroyl phosphate (R01512, EC 2.7.2.3). Catalysed by phosphoglycerate kinase: JR347_10035.
Step 8: 3-Phospho-D-glycerate <=> 2-Phospho-D-glycerate. 2-Phospho-D-glycerate <=> 3-Phospho-D-glycerate (R01518, EC 5.4.2.11, 5.4.2.12). Catalysed by 2,3-bisphosphoglycerate-dependent phosphoglycerate mutase: JR347_15860; 2,3-bisphosphoglycerate-independent phosphoglycerate mutase: JR347_03270.
Step 9: 2-Phospho-D-glycerate <=> Phosphoenolpyruvate. 2-Phospho-D-glycerate <=> Phosphoenolpyruvate + H2O (R00658, EC 4.2.1.11). Catalysed by enolase 1/2/3: eno (JR347_01365).
Step 10: Phosphoenolpyruvate <=> Pyruvate. ATP + Pyruvate <=> ADP + Phosphoenolpyruvate (R00200, EC 2.7.1.40). Catalysed by pyruvate kinase: pyk (JR347_15275).

Heme biosynthesis, plants and bacteria, glutamate => heme (module M00121, complete in this genome)
Step 1: L-Glutamate <=> L-Glutamyl-tRNA(Glu). tRNA(Glu) + L-Glutamate + ATP <=> L-Glutamyl-tRNA(Glu) + Diphosphate + AMP (R05578, EC 6.1.1.17). Catalysed by glutamyl-tRNA synthetase: JR347_05860.
Step 2: L-Glutamyl-tRNA(Glu) <=> (S)-4-Amino-5-oxopentanoate. L-Glutamyl-tRNA(Glu) + NADPH + H+ <=> (S)-4-Amino-5-oxopentanoate + tRNA(Glu) + NADP+ (R04109, EC 1.2.1.70). Catalysed by glutamyl-tRNA reductase: JR347_07130.
Step 3: (S)-4-Amino-5-oxopentanoate <=> 5-Aminolevulinate. 5-Aminolevulinate <=> (S)-4-Amino-5-oxopentanoate (R02272, EC 5.4.3.8). Catalysed by glutamate-1-semialdehyde 2,1-aminomutase: hemL (JR347_10150).
Step 4: 5-Aminolevulinate <=> Porphobilinogen. 2 5-Aminolevulinate <=> Porphobilinogen + 2 H2O (R00036, EC 4.2.1.24). Catalysed by porphobilinogen synthase: hemB (JR347_02160).
Step 5: Porphobilinogen <=> Hydroxymethylbilane. 4 Porphobilinogen + H2O <=> Hydroxymethylbilane + 4 Ammonia (R00084, EC 2.5.1.61). Catalysed by hydroxymethylbilane synthase: hemC (JR347_07425).
Step 6: Hydroxymethylbilane <=> Uroporphyrinogen III. Hydroxymethylbilane <=> Uroporphyrinogen III + H2O (R03165, EC 4.2.1.75). Catalysed by uroporphyrinogen-III synthase: JR347_04465.
Step 7: Uroporphyrinogen III <=> Coproporphyrinogen III. Uroporphyrinogen III <=> Coproporphyrinogen III + 4 CO2 (R03197, EC 4.1.1.37). Catalysed by uroporphyrinogen decarboxylase: hemE (JR347_05495).
Step 8: Coproporphyrinogen III <=> Protoporphyrinogen IX. Coproporphyrinogen III + Oxygen <=> Protoporphyrinogen IX + 2 CO2 + 2 H2O (R03220, EC 1.3.3.3). Catalysed by coproporphyrinogen III oxidase: hemF (JR347_15075). Alternatively: Coproporphyrinogen III + 2 S-Adenosyl-L-methionine <=> Protoporphyrinogen IX + 2 CO2 + 2 L-Methionine + 2 5'-Deoxyadenosine (R06895, EC 1.3.98.3). Catalysed by oxygen-independent coproporphyrinogen III oxidase: hemN (JR347_11850).
Step 9: Protoporphyrinogen IX <=> Protoporphyrin. Protoporphyrinogen IX + 3 Acceptor <=> Protoporphyrin + 3 Reduced acceptor (R12605, EC 1.3.99.-). Catalysed by protoporphyrinogen IX oxidase: JR347_07370.
Step 10: Protoporphyrin <=> Heme. Protoporphyrin + Fe2+ <=> Heme + 2 H+ (R00310, EC 4.98.1.1). Catalysed by protoporphyrin/coproporphyrin ferrochelatase: hemH (JR347_04600).

Histidine biosynthesis, PRPP => histidine (module M00026, complete in this genome)
Step 1: 5-Phospho-alpha-D-ribose 1-diphosphate <=> 1-(5-Phospho-D-ribosyl)-ATP. 1-(5-Phospho-D-ribosyl)-ATP + Diphosphate <=> ATP + 5-Phospho-alpha-D-ribose 1-diphosphate (R01071, EC 2.4.2.17). Catalysed by ATP phosphoribosyltransferase: JR347_11255.
Step 2: 1-(5-Phospho-D-ribosyl)-ATP <=> Phosphoribosyl-AMP. 1-(5-Phospho-D-ribosyl)-ATP + H2O <=> Phosphoribosyl-AMP + Diphosphate (R04035, EC 3.6.1.31). Catalysed by phosphoribosyl-AMP cyclohydrolase / phosphoribosyl-ATP pyrophosphohydrolase: JR347_11220.
Step 3: Phosphoribosyl-AMP <=> 5-(5-Phospho-D-ribosylaminoformimino)-1-(5-phosphoribosyl)-imidazole-4-carboxamide. Phosphoribosyl-AMP + H2O <=> 5-(5-Phospho-D-ribosylaminoformimino)-1-(5-phosphoribosyl)-imidazole-4-carboxamide (R04037, EC 3.5.4.19). Catalysed by phosphoribosyl-AMP cyclohydrolase / phosphoribosyl-ATP pyrophosphohydrolase: JR347_11220.
Step 4: 5-(5-Phospho-D-ribosylaminoformimino)-1-(5-phosphoribosyl)-imidazole-4-carboxamide <=> N-(5'-Phospho-D-1'-ribulosylformimino)-5-amino-1-(5''-phospho-D-ribosyl)-4-imidazolecarboxamide (R04640, EC 5.3.1.16). Catalysed by phosphoribosylformimino-5-aminoimidazole carboxamide ribotide isomerase: JR347_02920, hisA (JR347_11230).
Step 5: N-(5'-Phospho-D-1'-ribulosylformimino)-5-amino-1-(5''-phospho-D-ribosyl)-4-imidazolecarboxamide <=> D-erythro-1-(Imidazol-4-yl)glycerol 3-phosphate. N-(5'-Phospho-D-1'-ribulosylformimino)-5-amino-1-(5''-phospho-D-ribosyl)-4-imidazolecarboxamide + L-Glutamine <=> D-erythro-1-(Imidazol-4-yl)glycerol 3-phosphate + 1-(5'-Phosphoribosyl)-5-amino-4-imidazolecarboxamide + L-Glutamate (R04558, EC 4.3.2.10). Catalysed by imidazole glycerol-phosphate synthase subunit HisF: hisF (JR347_11225); imidazole glycerol-phosphate synthase subunit HisH: hisH (JR347_11235).
Step 6: D-erythro-1-(Imidazol-4-yl)glycerol 3-phosphate <=> 3-(Imidazol-4-yl)-2-oxopropyl phosphate. D-erythro-1-(Imidazol-4-yl)glycerol 3-phosphate <=> 3-(Imidazol-4-yl)-2-oxopropyl phosphate + H2O (R03457, EC 4.2.1.19). Catalysed by imidazoleglycerol-phosphate dehydratase / histidinol-phosphatase: hisB (JR347_11240).
Step 7: 3-(Imidazol-4-yl)-2-oxopropyl phosphate <=> L-Histidinol phosphate. L-Histidinol phosphate + 2-Oxoglutarate <=> 3-(Imidazol-4-yl)-2-oxopropyl phosphate + L-Glutamate (R03243, EC 2.6.1.9). Catalysed by histidinol-phosphate aminotransferase: hisC (JR347_11245).
Step 8: L-Histidinol phosphate <=> L-Histidinol. L-Histidinol phosphate + H2O <=> L-Histidinol + Orthophosphate (R03013, EC 3.1.3.15). Catalysed by imidazoleglycerol-phosphate dehydratase / histidinol-phosphatase: hisB.
Step 9: L-Histidinol <=> L-Histidinal. L-Histidinol + NAD+ <=> L-Histidinal + NADH + H+ (R03012, EC 1.1.1.23). Catalysed by histidinol dehydrogenase: hisD (JR347_11250).
Step 10: L-Histidinal <=> L-Histidine. L-Histidinal + H2O + NAD+ <=> L-Histidine + NADH + H+ (R01163, EC 1.1.1.23). Catalysed by histidinol dehydrogenase: hisD.

C5 isoprenoid biosynthesis, non-mevalonate pathway (module M00096, complete in this genome)
Step 1: D-Glyceraldehyde 3-phosphate + Pyruvate <=> 1-Deoxy-D-xylulose 5-phosphate. Pyruvate + D-Glyceraldehyde 3-phosphate <=> 1-Deoxy-D-xylulose 5-phosphate + CO2 (R05636, EC 2.2.1.7). Catalysed by 1-deoxy-D-xylulose-5-phosphate synthase: JR347_03150.
